One subsystem of EMBL GEMs Brevibacillus brevis NBRC 100599 NBRC 100599 47, a genome-scale metabolic model of Brevibacillus brevis NBRC 100599 NBRC 100599 47: 10 reactions and 11 genes.
The model file names no subsystems; reactions are grouped by the subsystem or pathway that their identifiers have in BiGG, VMH, KEGG or MetaCyc, so a group may be only a fragment of its pathway.

- Acetate + ATP <-> Acetyl phosphate + ADP in the cytosol. Acetate kinase (EC 2.7.2.15), encoded by WP_015893181.1.
- Acetate + ATP + CoA -> Acetyl-CoA + AMP + Diphosphate in the cytosol. Acetyl-CoA synthetase (EC 6.2.1.1), encoded by WP_012685818.1 or (WP_012685818.1 and WP_012686270.1).
- Acetaldehyde + CoA + NAD+ <-> Acetyl-CoA + H+ + NADH in the cytosol. Acetaldehyde dehydrogenase (acetylating) (EC 1.2.1.10), encoded by WP_015891272.1 or WP_015893788.1.
- Acetate + Succinyl-CoA <-> Acetyl-CoA + Succinate in the cytosol. Succinyl-CoA:acetate CoA transferase (EC 2.8.3.18), encoded by WP_012684112.1.
- Acetol + H+ + NADPH -> (S)-Propane-1,2-diol + NADP+ in the cytosol. Aldose reductase (acetol), no gene assigned.
- D-Lactate + NAD+ <-> H+ + NADH + Pyruvate in the cytosol. D-lactate dehydrogenase (EC 1.1.1.28), no gene assigned.
- ATP [cytosol] + H2O [cytosol] + Sodium [cytosol] -> ADP [cytosol] + H+ [cytosol] + Phosphate [cytosol] + Sodium [extracellular space]. Sodium transport out via ABC system (EC 3.6.3.15, 3.6.3.7), encoded by WP_012684444.1 and WP_012684445.1.
- H+ + Oxaloacetate -> CO2 + Pyruvate in the cytosol. Oxaloacetate decarboxylase (EC 4.1.1.3), encoded by EL268_RS10835.
- Acetaldehyde + H+ + NADH -> Ethanol + NAD+ in the cytosol. Alcohol dehydrogenase  reverse rxn  acetaldehyde   ethanol (EC 1.1.1.71), encoded by WP_015892889.1.
- Ethanol + NAD+ <-> Acetaldehyde + H+ + NADH in the cytosol. Alcohol dehydrogenase (ethanol) (EC 1.1.1.71), encoded by WP_015892889.1 or WP_015892890.1.

Subsystem: Pyruvate metabolism